A KEGG organism pathway
Organism: Helicobacter pylori Rif2 (Prokaryotes > Bacteria > Campylobacterota > Helicobacter)
Derived from the reference map by orthology, which does not show that the pathway is active here.
Only part of this genome's gene assignments is listed here.

## Reactions
* L-Tyrosine <=> 3-(4-Hydroxyphenyl)pyruvate. L-Tyrosine + 2-Oxoglutarate <=> 3-(4-Hydroxyphenyl)pyruvate + L-Glutamate (R00734, EC 2.6.1.1). Catalysed by aspartate aminotransferase: C730_03480.
* Prephenate => 3-(4-Hydroxyphenyl)pyruvate. Prephenate + NAD+ <=> 3-(4-Hydroxyphenyl)pyruvate + CO2 + NADH + H+ (R01728, EC 1.3.1.12). Catalysed by prephenate dehydrogenase: C730_07135.

This pathway is Novobiocin biosynthesis - Helicobacter pylori Rif2.
KEGG pathway hei00401
Class: Metabolism > Biosynthesis of other secondary metabolites
